One subsystem of OCT_reduced_model_CF_WT_P2_Bio141 (LewisLabUCSD/iCHO3K), a genome-scale metabolic model of an organism or community that the file does not name: 5 reactions and 8 genes.

1. Delta-1-Piperideine-6-carboxylate dehydrogenase
   h2o + NAD+ + 2,3,4,5-tetrahydropyridine-2-carboxylate <=> 2 H+ + NADH + l 2 aminoadipate 6 semialdehyde c6h11no3  (cytosol)
   Genes: Aldh7a1

2. AAPSAS
   H+ + h2o + 2,3,4,5-tetrahydropyridine-2-carboxylate <=> l 2 aminoadipate 6 semialdehyde c6h11no3  (cytosol)
   Genes: Aldh7a1

3. 2-Oxoadipate:lipoamde 2-oxidoreductase(decarboxylating and acceptor-succinylating) (mitochondria), EC 1.2.1.52, 1.2.4.2, 1.8.1.4
   CoA + NAD+ + 2 oxoadipate c6h6o5 => NADH + co2 + glutaryl coenzyme a  (mitochondrion)
   Genes: (Ogdh and Dlst and Dld) or (Ogdhl and Dlst and Dld) or (Dhtkd1 and Dlst and Dld)

4. N6-(L-1,3-Dicarboxypropyl)-L-lysine:NAD+ oxidoreductase; N6-(L-1,3-Dicarboxypropyl)-L-lysine:NAD+ oxidoreductase (L-glutamate-forming) Lysine degradation EC:1.5.1.9
   h2o + NAD+ + l-saccharopinate(1-) <=> H+ + l-glutamate(1-) + NADH + l 2 aminoadipate 6 semialdehyde c6h11no3  (mitochondrion)
   Genes: Sccpdh or Aass

5. saccharopine dehydrogenase (NAD, L-glutamate forming), mitochondrial, EC 1.5.1.10, 1.5.1.9
   h2o + NADP+ + l-saccharopinate(1-) => H+ + l-glutamate(1-) + NADPH + l 2 aminoadipate 6 semialdehyde c6h11no3  (mitochondrion)
   Genes: Sccpdh or Aass

Genes: Aldh7a1, Ogdh, Dlst, Dld, Ogdhl, Dhtkd1, Sccpdh, Aass

Subsystem: LYSINE METABOLISM